One subsystem of 1034347.3 (emmamglass/ProbioticsAndWomensHealth), a genome-scale metabolic model of Robertmurraya massiliosenegalensis JC6: 3 reactions and 1 gene.
The model file names no subsystems; reactions are grouped by the subsystem or pathway that their identifiers have in BiGG, VMH, KEGG or MetaCyc, so a group may be only a fragment of its pathway.
The model names genes by KEGG entries, such as cpb:Cphamn1_0023. These are probably homologs, not this organism's own genes.

1. RXN-7658, EC 1.3.1.-
   NADPH + H+ + Geranylgeranyl diphosphate <-> Dihydrogeranylgeranyl diphosphate + NADP  (cytosol)
   Genes: cpb:Cphamn1_0023

2. RXN-7659, EC 1.3.1.-
   NADPH + H+ + Dihydrogeranylgeranyl diphosphate <-> NADP + Tetrahydrogeranylgeranyl diphosphate  (cytosol)
   Genes: cpb:Cphamn1_0023

3. RXN-7660, EC 1.3.1.-
   Tetrahydrogeranylgeranyl diphosphate + NADPH + H+ <-> NADP + Phytyl diphosphate  (cytosol)
   Genes: cpb:Cphamn1_0023

Subsystem: phytyl diphosphate biosynthesis